Selenocompound metabolism in Streptococcus pyogenes STAB1102
Subsystem of 1437008.3 (emmamglass/PATHGENN), a genome-scale metabolic model of Streptococcus pyogenes STAB1102. It holds 5 reactions and 14 genes.
The model file names no subsystems; reactions are grouped by the subsystem or pathway that their identifiers have in BiGG, VMH, KEGG or MetaCyc, so a group may be only a fragment of its pathway.
Identifiers like cfm:BJL90_12025 are KEGG genes, often of other species, which seem to stand in for this genome's matching genes.

1. ATP:selenate adenylyltransferase, EC 2.7.7.4
   Selenate + ATP <-> PPi + Adenylylselenate  (cytosol)
   Genes: cfm:BJL90_12025 or rpd:RPD_1153 or rpe:RPE_1761 or gur:Gura_3828 or fer:FNB15_04195 or bvl:BF3285c1_0489

2. Hydrogen selenide:NADP+ oxidoreductase, EC 1.8.1.-, 1.8.1.9
   Selenite + 3 NADPH + 4 H+ <-> Selenide + 3 H2O + 3 NADP  (cytosol)
   Genes: sphz:E3D81_00260 or git:C6V83_10585 or taci:TDSAC_0959 or spm:spyM18_1666 or bprc:D521_1445

3. methaneselenol:NADP+ oxidoreductase, EC 1.8.1.9
   Methylselenic acid + 2 NADPH + 3 H+ <-> Methaneselenol + 2 H2O + 2 NADP  (cytosol)
   Genes: sphz:E3D81_00260 or git:C6V83_10585 or taci:TDSAC_0959 or spm:spyM18_1666 or bprc:D521_1445

4. Selenocystathionine L-homocysteine-lyase (deaminating), EC 4.4.1.8
   Selenocystathionine + H2O <-> Selenohomocysteine + NH3 + Pyruvate  (cytosol)
   Genes: spi:MGAS10750_Spy0152 or fia:NA23_01565

5. 5-methyltetrahydropteroyltri-L-glutamate:L-selenohomocysteine Se-methyltransferase, EC 2.1.1.13, 2.1.1.14
   5-Methyltetrahydropteroyltri-L-glutamate + Selenohomocysteine <-> Tetrahydropteroyltri-L-glutamate + Selenomethionine  (cytosol)
   Genes: daa:AKL17_2636

Genes: cfm:BJL90_12025, rpd:RPD_1153, rpe:RPE_1761, gur:Gura_3828, fer:FNB15_04195, bvl:BF3285c1_0489, sphz:E3D81_00260, git:C6V83_10585, taci:TDSAC_0959, spm:spyM18_1666, bprc:D521_1445, spi:MGAS10750_Spy0152, fia:NA23_01565, daa:AKL17_2636